MetaCyc:L-serine biosynthesis I in an organism or community that the file does not name
Subsystem of Model Exported from COBRA Toolbox (emilpaulitz/PCM), a genome-scale metabolic model of an organism or community that the file does not name. It holds 10 reactions and 5 genes.

- 3-Phosphoglycerate + Nicotinamide adenine dinucleotide -> Nicotinamide adenine dinucleotide - reduced + H+, proton + 3-Phosphohydroxypyruvate in the chloroplast. 3-Phospho-D-glycerate:NAD+ 2-oxidoreductase (EC 1.1.1.95), encoded by ATCol_0_1G25950.
- Nicotinamide adenine dinucleotide - reduced + H+, proton + 3-Phosphohydroxypyruvate -> 3-Phosphoglycerate + Nicotinamide adenine dinucleotide in the chloroplast. 3-Phospho-D-glycerate:NAD+ 2-oxidoreductase (reversible) (EC 1.1.1.95), encoded by ATCol_0_1G25950.
- 3-Phosphoglycerate + Nicotinamide adenine dinucleotide -> Nicotinamide adenine dinucleotide - reduced + H+, proton + 3-Phosphohydroxypyruvate in the chloroplast. 3-Phospho-D-glycerate:NAD+ 2-oxidoreductase (EC 1.1.1.95), encoded by ATCol_0_3G27950.
- Nicotinamide adenine dinucleotide - reduced + H+, proton + 3-Phosphohydroxypyruvate -> 3-Phosphoglycerate + Nicotinamide adenine dinucleotide in the chloroplast. 3-Phospho-D-glycerate:NAD+ 2-oxidoreductase (reversible) (EC 1.1.1.95), encoded by ATCol_0_3G27950.
- 3-Phosphoglycerate + Nicotinamide adenine dinucleotide -> Nicotinamide adenine dinucleotide - reduced + H+, proton + 3-Phosphohydroxypyruvate in the chloroplast. 3-Phospho-D-glycerate:NAD+ 2-oxidoreductase (EC 1.1.1.95), encoded by ATCol_0_4G45240.
- Nicotinamide adenine dinucleotide - reduced + H+, proton + 3-Phosphohydroxypyruvate -> 3-Phosphoglycerate + Nicotinamide adenine dinucleotide in the chloroplast. 3-Phospho-D-glycerate:NAD+ 2-oxidoreductase (reversible) (EC 1.1.1.95), encoded by ATCol_0_4G45240.
- Glutamate + 3-Phosphohydroxypyruvate -> alpha-Ketoglutarate, 2-Oxoglutarate + O-Phosphoserine in the chloroplast. 3-Phosphoserine:2-oxoglutarate aminotransferase (reversible) (EC 2.6.1.52), encoded by ATCol_0_2G23690.
- alpha-Ketoglutarate, 2-Oxoglutarate + O-Phosphoserine -> Glutamate + 3-Phosphohydroxypyruvate in the chloroplast. 3-Phosphoserine:2-oxoglutarate aminotransferase (EC 2.6.1.52), encoded by ATCol_0_2G23690.
- Glutamate + 3-Phosphohydroxypyruvate -> alpha-Ketoglutarate, 2-Oxoglutarate + O-Phosphoserine in the chloroplast. 3-Phosphoserine:2-oxoglutarate aminotransferase (reversible) (EC 2.6.1.52), encoded by ATCol_0_4G46620.
- alpha-Ketoglutarate, 2-Oxoglutarate + O-Phosphoserine -> Glutamate + 3-Phosphohydroxypyruvate in the chloroplast. 3-Phosphoserine:2-oxoglutarate aminotransferase (EC 2.6.1.52), encoded by ATCol_0_4G46620.

Genes: ATCol_0_1G25950, ATCol_0_3G27950, ATCol_0_4G45240, ATCol_0_2G23690, ATCol_0_4G46620